CoA synthesis in Porphyromonas gingivalis W83
Subsystem of AGORA2 Porphyromonas gingivalis W83, a genome-scale metabolic model of Porphyromonas gingivalis W83, version 2.01. It holds 11 reactions and 9 genes.
Reactions are grouped by the subsystem they have in other AGORA2 strains.

reaction | equation | compartment | EC | gene rule | PMID
ACPS1: acyl-carrier protein synthase | apoprotein + Coenzyme A -> acyl carrier protein + proton + adenosine 3,5-bismonophosphate(4-) | cytoplasm | 2.7.8.7 | - | -
MOHMT: 3-methyl-2-oxobutanoate hydroxymethyltransferase | 3-methyl-2-oxobutanoate + Water + 5,10-Methylenetetrahydrofolate -> 2-Dehydropantoate + 5,6,7,8-Tetrahydrofolate | cytoplasm | 2.1.2.11 | 242619.8.537.peg | -
DPR: 2-dehydropantoate 2-reductase | 2-Dehydropantoate + proton + Nicotinamide adenine dinucleotide phosphate - reduced -> Nicotinamide adenine dinucleotide phosphate + (R)-Pantoate | cytoplasm | 1.1.1.169 | 242619.8.2058.peg | -
PANTS: pantothenate synthase | beta-alanine + ATP + (R)-Pantoate -> AMP + proton + (R)-Pantothenate + Diphosphate | cytoplasm | 6.3.2.1 | 242619.8.436.peg | -
PNTK: Pantothenate Kinase | ATP + (R)-Pantothenate -> D-4-Phosphopantothenate + ADP + proton | cytoplasm | 2.7.1.33 | 242619.8.407_9.peg | -
PPNCL3: Phosphopantothenate-Cysteine Ligase | D-4-Phosphopantothenate + ATP + L-cysteine -> N-((R)-4-Phosphopantothenoyl)-L-cysteine + AMP + proton + Diphosphate | cytoplasm | 6.3.2.-, 6.3.2.5 | 242619.13.peg.1824 | -
PPCDC: Phosphopantothenoylcysteine Decarboxylase | N-((R)-4-Phosphopantothenoyl)-L-cysteine + proton -> Carbon dioxide + Pantetheine 4-phosphate | cytoplasm | 4.1.1.36 | 242619.8.1713.peg | -
PTPAT: Phosphopantetheine Adenylyltransferase (Ec 2.7.7.3) | ATP + proton + Pantetheine 4-phosphate -> Dephospho-CoA + Diphosphate | cytoplasm | - | 242619.8.113_16.peg or 242619.8.339_15.peg | -
DPCOAK: Dephospho Coenzyme A Kinase | ATP + Dephospho-CoA -> ADP + Coenzyme A + proton | cytoplasm | 2.7.1.24 | 242619.8.441_12.peg | -
r0578: ATP:Pantothenate 4-Phosphotransferase | ATP + pantetheine <-> ADP + proton + Pantetheine 4-phosphate | cytoplasm | 2.7.1.33 | 242619.8.407_9.peg | -
r0671: (R)-4-Phosphopantothenate:L-Cysteine Ligase Ec:6.3.2.5 | D-4-Phosphopantothenate + CTP + L-cysteine -> N-((R)-4-Phosphopantothenoyl)-L-cysteine + CMP + proton + Diphosphate | cytoplasm | 6.3.2.5 | 242619.8.1713.peg | -

Genes: 242619.8.441_12.peg, 242619.8.2058.peg, 242619.8.537.peg, 242619.8.436.peg, 242619.8.407_9.peg, 242619.8.1713.peg, 242619.13.peg.1824, 242619.8.113_16.peg, 242619.8.339_15.peg